One subsystem of Generated by homology with MetaCyc database (JunGeng/Microbiota-D3), a genome-scale metabolic model of Dorea formicigenerans ATCC 27755: 3 reactions and 5 genes.

reaction | equation | compartment | EC | gene rule | PMID
glycerol-3-phosphate dehydrogenase | glycerone phosphate + NADH-P-OR-NOP + H+ → sn-glycerol 3-phosphate + NAD(P)+ | system | 1.1.1.94 | NQ560_RS08865 [WP_005331136.1] | -
ADP-glucose pyrophosphorylase;glucose 1-phosphate adenylyltransferase;glucose-1-phosphate adenylyltransferase | ATP + alpha-D-glucopyranose 1-phosphate + H+ → ADP-alpha-D-glucose + diphosphate | system | 2.7.7.27 | glgD [WP_005335175.1] or NQ560_RS06225 [WP_040015338.1] or NQ560_RS14385 [WP_040015631.1] | -
phosphoglucomutase;alpha-phosphoglucomutase | alpha-D-glucopyranose 1-phosphate ⇌ D-glucose-6-phosphate | system | 5.4.2.2 | NQ560_RS13700 [WP_005330885.1] | -

Subsystem: glucosylglycerol biosynthesis